EMBL GEMs Pseudomonas stutzeri 28a24: Alanine and Aspartate Metabolism
Organism: Pseudomonas stutzeri 28a24
10 reactions and 16 genes.
The model file names no subsystems; reactions are grouped by the subsystem or pathway that their identifiers have in BiGG, VMH, KEGG or MetaCyc, so a group may be only a fragment of its pathway.

1. Alanine racemase (ALAR), EC 5.1.1.1
   L-Alanine ⇌ D-Alanine  (cytosol)
   Genes: WP_025243075.1

2. D-Amino acid dehydrogenase (DAAD), EC 1.4.99.1
   D-Alanine + FAD + H2O → FADH2 + Ammonium + Pyruvate  (cytosol)
   Genes: WP_025240145.1 or WP_025241561.1

3. L-alanine transaminase (ALATA_L), EC 2.6.1.2
   2-Oxoglutarate + L-Alanine ⇌ L-Glutamate + Pyruvate  (cytosol)
   Genes: WP_025240618.1 or WP_025242351.1

4. Aspartate transaminase (ASPTA), EC 2.6.1.1
   2-Oxoglutarate + L-Aspartate ⇌ L-Glutamate + Oxaloacetate  (cytosol)
   Genes: WP_025239765.1 or WP_025240483.1 or WP_025240618.1 or WP_025240975.1 or WP_025241299.1 or WP_025242351.1 or WP_025242600.1

5. E L-alanine-alpha-keto acid aminotransferase (ASPTA6), EC 2.6.1.12
   L-Alanine + Oxaloacetate ⇌ L-Aspartate + Pyruvate  (cytosol)
   Genes: WP_025241763.1

6. Asparagine synthase (glutamine-hydrolysing) (ASNS1), EC 6.3.5.4
   L-Aspartate + ATP + L-Glutamine + H2O → AMP + L-Asparagine + L-Glutamate + H+ + Diphosphate  (cytosol)
   Genes: WP_025241242.1

7. L-asparaginase (ASNN), EC 3.5.1.38
   L-Asparagine + H2O → L-Aspartate + Ammonium  (cytosol)
   Genes: WP_025243558.1

8. L-aspartate oxidase (ASPO1), EC 1.4.3.2
   L-Aspartate + H2O + O2 → Hydrogen peroxide + Ammonium + Oxaloacetate  (cytosol)
   Genes: WP_025240759.1

9. L-aspartase (ASPT), EC 4.3.1.1
   L-Aspartate → Fumarate + Ammonium  (cytosol)
   Genes: WP_025243554.1

10. Aspartate semialdehyde dehydrogenase  irreversible (ASADi), EC 1.2.1.11
   4-Phospho-L-aspartate + H+ + NADPH → L-Aspartate 4-semialdehyde + NADP+ + Phosphate  (cytosol)
   Genes: WP_025242234.1

Genes: WP_025243075.1, WP_025240618.1, WP_025242351.1, WP_025242234.1, WP_025243558.1, WP_025241242.1, WP_025240759.1, WP_025243554.1, WP_025239765.1, WP_025240483.1, WP_025240975.1, WP_025241299.1, WP_025242600.1, WP_025241763.1, WP_025240145.1, WP_025241561.1